# Arginine biosynthesis - Brucella suis bv. 2 PT09143
KEGG pathway bsup00220
Organism: Brucella suis bv. 2 PT09143 (Prokaryotes > Bacteria > Alphaproteobacteria > Brucella)
Derived from the reference map by orthology, which does not show that the pathway is active here.
Class: Metabolism > Amino acid metabolism

Ornithine biosynthesis, glutamate => ornithine (module M00028, complete in this genome):
1. L-Glutamate => N-Acetyl-L-glutamate. Acetyl-CoA + L-Glutamate <=> CoA + N-Acetyl-L-glutamate (R00259, EC 2.3.1.1). Catalysed by glutamate N-acetyltransferase / amino-acid N-acetyltransferase: argJ (BSPT1_I1758).
2. N-Acetyl-L-glutamate => N-Acetyl-L-glutamate 5-phosphate. ATP + N-Acetyl-L-glutamate <=> ADP + N-Acetyl-L-glutamate 5-phosphate (R02649, EC 2.7.2.8). Catalysed by acetylglutamate kinase: argB (BSPT1_II0978).
3. N-Acetyl-L-glutamate 5-phosphate => N-Acetyl-L-glutamate 5-semialdehyde. N-Acetyl-L-glutamate 5-semialdehyde + Orthophosphate + NADP+ <=> N-Acetyl-L-glutamate 5-phosphate + NADPH + H+ (R03443, EC 1.2.1.38). Catalysed by N-acetyl-gamma-glutamyl-phosphate reductase: argC (BSPT1_I0929).
4. N-Acetyl-L-glutamate 5-semialdehyde => N-Acetylornithine. N-Acetylornithine + 2-Oxoglutarate <=> N-Acetyl-L-glutamate 5-semialdehyde + L-Glutamate (R02283, EC 2.6.1.11). Catalysed by acetylornithine/N-succinyldiaminopimelate aminotransferase: argD (BSPT1_I0323).
5. N-Acetylornithine <=> L-Ornithine. N-Acetylornithine + L-Glutamate <=> L-Ornithine + N-Acetyl-L-glutamate (R02282, EC 2.3.1.35). Catalysed by glutamate N-acetyltransferase / amino-acid N-acetyltransferase: argJ.

Arginine biosynthesis, ornithine => arginine (module M00844, complete in this genome):
1. Carbamoyl phosphate + L-Ornithine => L-Citrulline. Carbamoyl phosphate + L-Ornithine <=> Orthophosphate + L-Citrulline (R01398, EC 2.1.3.3). Catalysed by ornithine carbamoyltransferase: argF (BSPT1_I0324).
2. L-Citrulline + L-Aspartate => N-(L-Arginino)succinate. ATP + L-Citrulline + L-Aspartate <=> AMP + Diphosphate + N-(L-Arginino)succinate (R01954, EC 6.3.4.5). Catalysed by argininosuccinate synthase: BSPT1_I0070.
3. N-(L-Arginino)succinate => L-Arginine + Fumarate. N-(L-Arginino)succinate <=> Fumarate + L-Arginine (R01086, EC 4.3.2.1). Catalysed by argininosuccinate lyase: argH (BSPT1_I1798).

Ornithine-ammonia cycle (module M00978, partly present):
1. Ammonia => L-Glutamine. ATP + L-Glutamate + Ammonia <=> ADP + Orthophosphate + L-Glutamine (R00253, EC 6.3.1.2). Catalysed by glutamine synthetase: glnA (BSPT1_I0711), BSPT1_II0671, BSPT1_II0704.
2. L-Glutamine => Carbamoyl phosphate. 2 ATP + L-Glutamine + HCO3- + H2O <=> 2 ADP + Orthophosphate + L-Glutamate + Carbamoyl phosphate (R00575, EC 6.3.5.5). Catalysed by carbamoyl-phosphate synthase large subunit: carB (BSPT1_I1521); carbamoyl-phosphate synthase small subunit: carA (BSPT1_I1516).
3. Carbamoyl phosphate => L-Citrulline. Reaction R01398 (argF), as in step 1 of module M00844.
4. L-Citrulline => N-(L-Arginino)succinate. Reaction R01954 (BSPT1_I0070), as in step 2 of module M00844.
5. N-(L-Arginino)succinate => L-Arginine. Reaction R01086 (argH), as in step 3 of module M00844.
6. L-Arginine => CO2 + Ammonia. Reaction R13308. No gene is listed for this step.

Further reactions:
L-Arginine => L-Ornithine + Urea. L-Arginine + H2O <=> L-Ornithine + Urea (R00551, EC 3.5.3.1). Catalysed by arginase: rocF (BSPT1_II0842).
L-Glutamate <=> Ammonia. L-Glutamate + NAD+ + H2O <=> 2-Oxoglutarate + Ammonia + NADH + H+ (R00243, EC 1.4.1.2). Catalysed by glutamate dehydrogenase: BSPT1_II1251.
L-Glutamate <=> Ammonia. L-Glutamate + NADP+ + H2O <=> 2-Oxoglutarate + Ammonia + NADPH + H+ (R00248, EC 1.4.1.4). Catalysed by glutamate dehydrogenase (NADP+): gdhA (BSPT1_I0225).
L-Glutamine => Ammonia. L-Glutamine + H2O <=> L-Glutamate + Ammonia (R00256, EC 3.5.1.2, 6.3.5.5). Catalysed by glutaminase: BSPT1_II0301; carbamoyl-phosphate synthase large subunit: carB; carbamoyl-phosphate synthase small subunit: carA; phosphoribosylformylglycinamidine synthase subunit PurQ / glutaminase: purQ (BSPT1_I0879).
Urea => Ammonia + HCO3-. Urea + 2 H2O <=> HCO3- + 2 Ammonia (R13420, EC 3.5.1.5). Catalysed by urease subunit alpha: ureC (BSPT1_I0292), ureC (BSPT1_I1390); urease subunit beta: ureB (BSPT1_I0291), ureB (BSPT1_I1389); urease subunit gamma: ureA (BSPT1_I0289), BSPT1_I1388.
2-Oxoglutarate => L-Glutamate. L-Aspartate + 2-Oxoglutarate <=> Oxaloacetate + L-Glutamate (R00355, EC 2.6.1.1). Catalysed by aspartate aminotransferase: BSPT1_I1528.

Compounds on the reference map, across all species:
CO2; Ammonia; L-Glutamate; 2-Oxoglutarate; L-Aspartate; L-Arginine; L-Glutamine; L-Ornithine; Urea; Fumarate; Carbamoyl phosphate; L-Citrulline; N-Acetylornithine; N-Acetyl-L-glutamate; Urea-1-carboxylate; N-Acetyl-L-glutamate 5-semialdehyde; N-(L-Arginino)succinate; N-Acetyl-L-glutamate 5-phosphate; N-Acetyl-L-citrulline; LysW-L-glutamate; LysW-L-glutamyl 5-phosphate; LysW-L-glutamate 5-semialdehyde; LysW-L-ornithine

Modules complete in this genome:
Ornithine biosynthesis, glutamate => ornithine (M00028)
Arginine biosynthesis, ornithine => arginine (M00844)

Related pathways:
Citrate cycle (TCA cycle); Pyrimidine metabolism; Alanine, aspartate and glutamate metabolism; Arginine and proline metabolism; D-Amino acid metabolism; Nitrogen metabolism
